Pyruvate metabolism - Candidatus Palibaumannia cicadellinicola BGSS
KEGG pathway bcib00620
Organism: Candidatus Palibaumannia cicadellinicola BGSS (Prokaryotes > Bacteria > other Gammaproteobacteria > Palibaumannia)
The steps and any description are KEGG's general ones. This genome's genes are matched to them by orthology.
Only part of this genome's gene assignments is listed here.
Class: Metabolism > Carbohydrate metabolism

Pyruvate oxidation, pyruvate => acetyl-CoA (module M00307, complete in this genome):
Step 1: Pyruvate + Thiamin diphosphate => 2-(alpha-Hydroxyethyl)thiamine diphosphate. Pyruvate + Thiamin diphosphate <=> 2-(alpha-Hydroxyethyl)thiamine diphosphate + CO2 (R00014, EC 1.2.4.1). Catalysed by pyruvate dehydrogenase E1 component: IM45_1121.
Step 2: 2-(alpha-Hydroxyethyl)thiamine diphosphate + Enzyme N6-(lipoyl)lysine <=> [Dihydrolipoyllysine-residue acetyltransferase] S-acetyldihydrolipoyllysine + Thiamin diphosphate (R03270, EC 1.2.4.1). Catalysed by pyruvate dehydrogenase E1 component: IM45_1121.
Step 3: [Dihydrolipoyllysine-residue acetyltransferase] S-acetyldihydrolipoyllysine <=> Acetyl-CoA + Enzyme N6-(dihydrolipoyl)lysine. Acetyl-CoA + Enzyme N6-(dihydrolipoyl)lysine <=> CoA + [Dihydrolipoyllysine-residue acetyltransferase] S-acetyldihydrolipoyllysine (R02569, EC 2.3.1.12). Catalysed by pyruvate dehydrogenase E2 component (dihydrolipoyllysine-residue acetyltransferase): IM45_1119.
- Alternative to steps 1-3: Pyruvate => Acetyl-CoA. Pyruvate + CoA + NAD+ <=> Acetyl-CoA + CO2 + NADH + H+ (R00209, EC 1.2.1.104). Catalysed by pyruvate dehydrogenase E1 component: IM45_1121; dihydrolipoyl dehydrogenase: IM45_1117; pyruvate dehydrogenase E2 component (dihydrolipoyllysine-residue acetyltransferase): IM45_1119. Alternatively: 2 Reduced ferredoxin + Acetyl-CoA + CO2 + 2 H+ <=> 2 Oxidized ferredoxin + Pyruvate + CoA (R01196, EC 1.2.7.1). Catalysed by pyruvate-ferredoxin/flavodoxin oxidoreductase: IM45_935. Alternatively: Pyruvate + CoA + Oxidized flavodoxin <=> Acetyl-CoA + CO2 + Reduced flavodoxin (R10866, EC 1.2.8.1). Catalysed by pyruvate-ferredoxin/flavodoxin oxidoreductase: IM45_935.
Step 4: Enzyme N6-(dihydrolipoyl)lysine <=> Enzyme N6-(lipoyl)lysine. Enzyme N6-(dihydrolipoyl)lysine + NAD+ <=> Enzyme N6-(lipoyl)lysine + NADH + H+ (R07618, EC 1.8.1.4). Catalysed by dihydrolipoyl dehydrogenase: IM45_1117.

Phosphate acetyltransferase-acetate kinase pathway, acetyl-CoA => acetate (module M00579, complete in this genome):
Step 1: Acetyl-CoA <=> Acetyl phosphate. Acetyl-CoA + Orthophosphate <=> CoA + Acetyl phosphate (R00230, EC 2.3.1.8). Catalysed by phosphate acetyltransferase: IM45_861.
Step 2: Acetyl phosphate <=> Acetate. ATP + Acetate <=> ADP + Acetyl phosphate (R00315, EC 2.7.2.1). Catalysed by acetate kinase: IM45_859.

Further reactions:
- Phosphoenolpyruvate => Pyruvate. ATP + Pyruvate <=> ADP + Phosphoenolpyruvate (R00200, EC 2.7.1.40). Catalysed by pyruvate kinase: IM45_712.
- Acetyl-CoA => Malonyl-CoA. ATP + Acetyl-CoA + HCO3- <=> ADP + Orthophosphate + Malonyl-CoA (R00742, EC 6.4.1.2). Catalysed by acetyl-CoA carboxylase, biotin carboxylase subunit: IM45_123; acetyl-CoA carboxylase carboxyl transferase subunit alpha: IM45_1193; acetyl-CoA carboxylase carboxyl transferase subunit beta: IM45_821; acetyl-CoA carboxylase biotin carboxyl carrier protein: IM45_121.
- Oxaloacetate <=> Phosphoenolpyruvate. ATP + Oxaloacetate <=> ADP + Phosphoenolpyruvate + CO2 (R00341, EC 4.1.1.49). Catalysed by phosphoenolpyruvate carboxykinase (ATP): IM45_029.
- Phosphoenolpyruvate => Pyruvate. Nucleoside triphosphate + Pyruvate <=> NDP + Phosphoenolpyruvate (R02320, EC 2.7.1.40). Catalysed by pyruvate kinase: IM45_712.
- (S)-Malate <=> Fumarate. (S)-Malate <=> Fumarate + H2O (R01082, EC 4.2.1.2). Catalysed by fumarate hydratase, class II: IM45_937.
- (S)-Malate <=> Oxaloacetate. (S)-Malate + FAD <=> Oxaloacetate + FADH2 (R01257, EC 1.1.5.4). Catalysed by malate dehydrogenase (quinone): IM45_001.
- (R)-S-Lactoylglutathione => (R)-Lactate. (R)-S-Lactoylglutathione + H2O <=> Glutathione + (R)-Lactate (R01736, EC 3.1.2.6). Catalysed by hydroxyacylglutathione hydrolase: IM45_1051, IM45_910.

Modules complete in this genome:
- Phosphate acetyltransferase-acetate kinase pathway, acetyl-CoA => acetate (M00579)
- Pyruvate oxidation, pyruvate => acetyl-CoA (M00307)
